# Cardiolipin Biosynthesis CL(18:0/22:6(4Z,7Z,10Z,13Z,16Z,19Z)/18:0/18:0) (SMP0291108)

Organism: Mus musculus
Category: Metabolite Pathway / Metabolic

## Description
Cardiolipin (CL) is an important component of the inner mitochondrial membrane where it constitutes about 20% of the total lipid composition. It is essential for the optimal function of numerous enzymes that are involved in mitochondrial energy metabolism (Wikipedia). Cardiolipin biosynthesis occurs mainly in the mitochondria, but there also exists an alternative synthesis route for CDP-diacylglycerol that takes place in the endoplasmic reticulum. This second route may supplement this pathway. All membrane-localized enzymes are coloured dark green in the image. First, dihydroxyacetone phosphate (or glycerone phosphate) from glycolysis is used by the cytosolic enzyme glycerol-3-phosphate dehydrogenase [NAD(+)] to synthesize sn-glycerol 3-phosphate. Second, the mitochondrial outer membrane enzyme glycerol-3-phosphate acyltransferase esterifies an acyl-group to the sn-1 position of sn-glycerol 3-phosphate to form 1-acyl-sn-glycerol 3-phosphate (lysophosphatidic acid or LPA). Third, the enzyme 1-acyl-sn-glycerol-3-phosphate acyltransferase converts LPA into phosphatidic acid (PA or 1,2-diacyl-sn-glycerol 3-phosphate) by esterifying an acyl-group to the sn-2 position of the glycerol backbone. PA is then transferred to the inner mitochondrial membrane to continue cardiolipin synthesis. Fourth, magnesium-dependent phosphatidate cytidylyltransferase catalyzes the conversion of PA into CDP-diacylglycerol. Fifth, CDP-diacylglycerol--glycerol-3-phosphate 3-phosphatidyltransferase synthesizes phosphatidylglycerophosphate (PGP). Sixth, phosphatidylglycerophosphatase and protein-tyrosine phosphatase dephosphorylates PGP to form phosphatidylglycerol (PG). Last, cardiolipin synthase catalyzes the synthesis of cardiolipin by transferring a phosphatidyl group from a second CDP-diacylglycerol to PG. It requires a divalent metal cation cofactor.

## References
PMID 3027100, PMID 3755721, PMID 3015943, PMID 1721057, PMID 16682971, PMID 16141072